One subsystem of MEint2297_SEED_model (joshamilton/Hamilton_acI_2017), a genome-scale metabolic model of an organism or community that the file does not name: 6 reactions and 6 genes.
The model file names no subsystems; reactions are grouped by the subsystem or pathway that their identifiers have in BiGG, VMH, KEGG or MetaCyc, so a group may be only a fragment of its pathway.

- Chorismate ⇌ Isochorismate in the cytosol_0. Chorismate hydroxymutase (EC 5.4.99.6), encoded by MEint2297_CDS_1738 or MEint2297_CDS_1738.
- Isochorismate + H+ + 2-Oxoglutarate → 2-Succinyl-5-enolpyruvyl-6-hydroxy-3-cyclohexene-1-carboxylate + CO2 in the cytosol_0. 2-succinyl-5-enolpyruvyl-6-hydroxy-3-cyclohexene-1-carboxylate (EC 2.2.1.9), encoded by MEint2297_CDS_1739.
- 2-Oxoglutarate + L-Tyrosine ⇌ p-hydroxyphenylpyruvate + L-Glutamate in the cytosol_0. L-Tyrosine:2-oxoglutarate aminotransferase (EC 2.6.1.5), encoded by MEint2297_CDS_1840 and unknown gene.
- SHCHC → Succinylbenzoate + H2O in the cytosol_0. O-succinylbenzoate-CoA synthase (EC 4.2.1.-), encoded by MEint2297_CDS_1740.
- Succinylbenzoate + H+ + ATP + CoA → AMP + Succinylbenzoyl-CoA + PPi in the cytosol_0. O-Succinylbenzoate:CoA ligase (AMP-forming) (EC 6.2.1.26), encoded by MEint2297_CDS_1742.
- H+ + Succinylbenzoyl-CoA → H2O + 1,4-Dihydroxy-2-naphthoyl-CoA in the cytosol_0. rxn05024 (EC 4.1.3.36), encoded by MEint2297_CDS_1741.

Subsystem: Ubiquinone and other terpenoid-quinone biosynthesis